2702.164 (emmamglass/Gardnerella_Pangenome): One carbon pool by folate
Organism: Gardnerella vaginalis
14 reactions and 9 genes.
The model file names no subsystems; reactions are grouped by the subsystem or pathway that their identifiers have in BiGG, VMH, KEGG or MetaCyc, so a group may be only a fragment of its pathway.
The model names genes by KEGG entries, such as lpil:LIP_0154. These are probably homologs, not this organism's own genes.

- ATP + 5-Formyltetrahydrofolate → ADP + Phosphate + 5-10-Methenyltetrahydrofolate in the cytosol. 5-Formyltetrahydrofolate Cyclo-Ligase (EC 6.3.3.2), encoded by lpil:LIP_0154.
- H+ + 10-Formyltetrahydrofolate ⇌ 5-10-Methenyltetrahydrofolate + H2O in the cytosol. Methenyltetrahydrofolate Cyclohydrolase (EC 3.5.4.9), encoded by gvg:HMPREF0421_20985.
- NADPH + 5-10-Methenyltetrahydrofolate ⇌ 5-10-Methylenetetrahydrofolate + NADP in the cytosol. Methylenetetrahydrofolate Dehydrogenase (Nadp+) (EC 1.5.1.5), encoded by gvg:HMPREF0421_20985.
- NADH + H+ + 5-10-Methylenetetrahydrofolate ⇌ 5-Methyltetrahydrofolate + NAD in the cytosol. 5-Methyltetrahydrofolate:Nad+ Oxidoreductase (EC 1.5.1.20), encoded by gvh:HMPREF9231_0818.
- NADPH + H+ + 5-10-Methylenetetrahydrofolate ⇌ NADP + 5-Methyltetrahydrofolate in the cytosol. 5,10-methylenetetrahydrofolate reductase (FADH)-(NADP) (EC 1.5.1.20), encoded by gvh:HMPREF9231_0818.
- 2 H+ + Tetrahydrofolate + N-Formyl-GAR ⇌ H2O + 5-10-Methenyltetrahydrofolate + GAR in the cytosol. N2-Formyl-N1-(5-phospho-D-ribosyl)glycinamide formyltransferase (EC 2.1.2.2), encoded by gvg:HMPREF0421_20872.
- 10-Formyltetrahydrofolate + L-Methionyl-tRNA ⇌ Tetrahydrofolate + N-Formylmethionyl-tRNA + H+ in the cytosol. 10-Formyltetrahydrofolate:L-methionyl-tRNA N-formyltransferase (EC 2.1.2.9), encoded by gvg:HMPREF0421_20794 or tmr:Tmar_0918 or eat:EAT1b_2867.
- Formate + ATP + Tetrahydrofolate ⇌ ADP + Phosphate + 10-Formyltetrahydrofolate in the cytosol. Formate--Tetrahydrofolate Ligase (EC 6.3.4.3), encoded by gvg:HMPREF0421_20275.
- Folate + 2 NADPH + 2 H+ ⇌ 2 NADP + Tetrahydrofolate in the cytosol. 5,6,7,8-Tetrahydrofolate:Nadp+ Oxidoreductase (EC 1.5.1.3), encoded by gvg:HMPREF0421_20548.
- NADP + Tetrahydrofolate ⇌ NADPH + H+ + Dihydrofolate in the cytosol. 5,6,7,8-tetrahydrofolate:NADP+ oxidoreductase (EC 1.5.1.3), encoded by gvg:HMPREF0421_20548.
- Dihydrofolate + NAD ⇌ NADH + H+ + Folate in the cytosol. Dihydrofolate:NAD+ oxidoreductase (EC 1.5.1.3), encoded by gvg:HMPREF0421_20548.
- 2 NAD + Tetrahydrofolate ⇌ 2 NADH + 2 H+ + Folate in the cytosol. 5,6,7,8-Tetrahydrofolate:NAD+ oxidoreductase (EC 1.5.1.3), encoded by gvg:HMPREF0421_20548.
- NADP + Dihydrofolate ⇌ NADPH + H+ + Folate in the cytosol. Dihydrofolate:NADP+ oxidoreductase (EC 1.5.1.3), encoded by gvg:HMPREF0421_20548.
- NADH + H+ + Dihydrofolate ⇌ NAD + Tetrahydrofolate in the cytosol. 5,6,7,8-Tetrahydrofolate:NAD+ oxidoreductase (EC 1.5.1.3), encoded by gvg:HMPREF0421_20548.

Genes: gvg:HMPREF0421_20794, tmr:Tmar_0918, eat:EAT1b_2867, gvg:HMPREF0421_20985, gvg:HMPREF0421_20275, gvh:HMPREF9231_0818, gvg:HMPREF0421_20548, gvg:HMPREF0421_20872, lpil:LIP_0154